AGORA2 Enterococcus faecalis B15725: Folate metabolism
Organism: Enterococcus faecalis B15725
22 reactions and 22 genes.

reaction | equation | compartment | EC | gene rule | PMID
4-amino-4-deoxychorismate synthase | chorismate + L-glutamine → 4-amino-4-deoxychorismate + L-glutamate | cytosol | 2.6.1.85 | - | -
4-aminobenzoate synthase | 4-amino-4-deoxychorismate → 4-Aminobenzoate + H+ + Pyruvate | cytosol | 4.1.3.38 | - | -
dihydropteroate synthase | 2-Amino-4-hydroxy-6-hydroxymethyl-7,8-dihydropteridine + 4-Aminobenzoate → Dihydropteroate + H2O | cytosol | 2.5.1.15 | Q93_RS20285 | -
dihydrofolate synthase | ATP + Dihydropteroate + L-glutamate → ADP + 7,8-Dihydrofolate + H+ + phosphate | cytosol | 6.3.2.12 | 1151186.3.2446_11_19.peg | -
dihydrofolate reductase | 7,8-Dihydrofolate + NADP+ ⇌ Folate + NADPH | cytosol | 1.5.1.3 | Q93_RS04075 or Q93_RS15240 or Q93_RS14120 or Q93_RS07835 | -
Dihydrofolate Reductase | 7,8-Dihydrofolate + H+ + NADPH ⇌ NADP+ + 5,6,7,8-Tetrahydrofolate | cytosol | 1.5.1.3 | 1151186.3.1_12.peg or 1151186.3.1246_12.peg or 1151186.3.1473_12.peg or 1151186.3.3086_12.peg or 1151186.3.732_12.peg | -
TetrahydrofolateL-glutamate gamma-ligase (ADP-forming) | ATP + L-glutamate + 5,6,7,8-Tetrahydrofolate → ADP + H+ + phosphate + Tetrahydrofolyl-[Glu](2) | cytosol | 6.3.2.17 | 1151186.3.2446_11_19.peg | -
Formate-Tetrahydrofolate Ligase | ATP + Formate + 5,6,7,8-Tetrahydrofolate → 10-Formyltetrahydrofolate + ADP + phosphate | cytosol | 6.3.2.17 | Q93_RS14820 | -
Folylpolyglutamate Synthetase (10Fthf) | 10-Formyltetrahydrofolate + ATP + 4 L-glutamate → 10-formyltetrahydrofolate-[Glu](5) + ADP + 3 H2O + H+ + phosphate | cytosol | 6.3.2.17 | Q93_RS09115 and Q93_RS09115 | -
Methenyltetrahydrofolate Cyclohydrolase | H2O + 5,10-Methenyltetrahydrofolate ⇌ 10-Formyltetrahydrofolate + H+ | cytosol | 3.5.4.9 | Q93_RS14820 or (Q93_RS15850 and Q93_RS15850) | -
dihydropteroate synthase | 2-Amino-4-hydroxy-6-hydroxymethyl-7,8-dihydropteridine diphosphate + 4-Aminobenzoate → Dihydropteroate + Diphosphate | cytosol | 2.5.1.15 | 1151186.3.2975.peg | -
alkaline phosphatase (Dihydroneopterin) | 7,8-dihydroneopterin 3-triphosphate(4-) + 3 H2O → Dihydroneopterin + 2 H+ + 3 phosphate | cytosol | 3.1.3.1 | Q93_RS08995 | -
dihydroneopterin aldolase | Dihydroneopterin → 2-Amino-4-hydroxy-6-hydroxymethyl-7,8-dihydropteridine + glycolaldehyde | cytosol | 4.1.2.25 | 1151186.3.2979_7.peg | -
2-amino-4-hydroxy-6-hydroxymethyldihydropteridine diphosphokinase | 2-Amino-4-hydroxy-6-hydroxymethyl-7,8-dihydropteridine + ATP → 2-Amino-4-hydroxy-6-hydroxymethyl-7,8-dihydropteridine diphosphate + AMP + H+ | cytosol | 2.7.6.3 | 1151186.3.2978.peg | -
Meso-diaminopimelate D-dehydrogenase | meso-2,6-Diaminoheptanedioate + H2O + NADP+ ⇌ H+ + L-2-Amino-6-oxopimelate + NADPH + Ammonium | cytosol | 1.4.1.16 | 1151186.3.1176.peg or 1151186.3.1177.peg | -
5-Formethyltetrahydrofolate Cyclo-Ligase | 5-formyltetrahydrofolate(2-) + ATP → ADP + 5,10-Methenyltetrahydrofolate + phosphate | cytosol | 6.3.3.2 | Q93_RS19635 | -
Methylenetetrahydrofolate Dehydrogenase (NADP) | 5,10-Methylenetetrahydrofolate + NADP+ ⇌ 5,10-Methenyltetrahydrofolate + NADPH | cytosol | 1.5.1.5 | Q93_RS15850 and Q93_RS15850 | -
methylenetetrahydrofolate reductase NADPH2 | 5-Methyltetrahydrofolate + NADP+ ⇌ 2 H+ + 5,10-Methylenetetrahydrofolate + NADPH | cytosol | 1.5.1.20 | - | -
GTP 7, 8-8, 9-Dihydrolase | GTP + H2O → Formamidopyrimidine nucleoside triphosphate | cytosol | 3.5.4.16 | Q93_RS20295 | -
Formamidopyrimidine Nucleoside Triphosphate 7, 8-8, 9-Dihydrolase | Formamidopyrimidine nucleoside triphosphate + H2O → 2,5-Diaminopyrimidine nucleoside triphosphate + Formate + H+ | cytosol | 3.5.4.16 | Q93_RS20295 | -
GTP 7, 8-8, 9-Dihydrolase | 2,5-Diaminopyrimidine nucleoside triphosphate → 2,5-Diamino-6-(5-triphosphoryl-3,4-trihydroxy-2-oxopentyl)- amino-4-oxopyrimidine | cytosol | 3.5.4.16 | Q93_RS20295 | -
2-Amino-4-Hydroxy-6- (Erythro-1, 2, 3-Trihydroxypropyl) Dihydropteridine Triphosphate 7, 8-8, 9-Dihydrolase | 7,8-dihydroneopterin 3-triphosphate(4-) + H2O → 2,5-Diamino-6-(5-triphosphoryl-3,4-trihydroxy-2-oxopentyl)- amino-4-oxopyrimidine | cytosol | 3.5.4.16 | Q93_RS20295 | -